BiGGr 562_53992: Membrane Lipid Metabolism
Organism: Escherichia coli (genome 562.53992)
29 reactions and 9 genes.
The model file names no subsystems; reactions are grouped by the subsystem or pathway that their identifiers have in BiGG, VMH, KEGG or MetaCyc, so a group may be only a fragment of its pathway.

- oleoyl-CoA(4-) <-> trans-2-octadecenoyl-CoA(4-) in the cytosol. 3-cis-2-trans-enoyl-CoA isomerase (EC 5.3.3.8), encoded by MKKCJAIF_02048.
- (3S)-3-hydroxyoctadecanoyl-CoA(4-) <-> H2O + trans-2-octadecenoyl-CoA(4-) in the cytosol. 3-hydroxyacyl-CoA dehydratase (3-hydroxyoctadecanoyl-CoA) (EC 4.2.1.134, 4.2.1.17), encoded by MKKCJAIF_00359 or MKKCJAIF_02048. Rhea 78603.
- (9Z)-myristoleoyl-CoA(4-) <-> trans-tetradec-2-enoyl-CoA(4-) in the cytosol. 3-cis-2-trans-enoyl-CoA isomerase (EC 5.3.3.8), encoded by MKKCJAIF_02048.
- (S)-3-hydroxytetradecanoyl-CoA(4-) <-> H2O + trans-tetradec-2-enoyl-CoA(4-) in the cytosol. 3-hydroxyacyl-CoA dehydratase (3-hydroxytetradecanoyl-CoA) (EC 4.2.1.17, 4.2.1.74), encoded by MKKCJAIF_00359 or MKKCJAIF_02048. Rhea 31171.
- palmitoleoyl-CoA(4-) <-> (E)-hexadec-2-enoyl-CoA(4-) in the cytosol. 3-cis-2-trans-enoyl-CoA isomerase (EC 5.3.3.8), encoded by MKKCJAIF_02048. Rhea 28771.
- (S)-3-hydroxypalmitoyl-CoA(4-) <-> H2O + (E)-hexadec-2-enoyl-CoA(4-) in the cytosol. 3-hydroxyacyl-CoA dehydratase (3-hydroxyhexadecanoyl-CoA) (EC 4.2.1.17, 4.2.1.74), encoded by MKKCJAIF_00359 or MKKCJAIF_02048. Rhea 31163.
- (S)-3-hydroxydecanoyl-CoA(4-) <-> trans-dec-2-enoyl-CoA(4-) + H2O in the cytosol. 3-hydroxyacyl-CoA dehydratase (3-hydroxydecanoyl-CoA) (EC 4.2.1.17, 4.2.1.74), encoded by MKKCJAIF_00359 or MKKCJAIF_02048. Rhea 31191.
- acetyl-CoA(4-) + ATP(4-) + hydrogencarbonate -> ADP(3-) + hydron + malonyl-CoA(5-) + phosphate in the cytosol. acetyl-CoA carboxylase (EC 6.4.1.2), encoded by MKKCJAIF_00333 and MKKCJAIF_01372 and MKKCJAIF_01373 and MKKCJAIF_02814. Rhea 11308.
- 3-oxotetradecanoyl-CoA(4-) + hydron + NADH(2-) <-> (S)-3-hydroxytetradecanoyl-CoA(4-) + NAD(1-) in the cytosol. 3-hydroxyacyl-CoA dehydrogenase (3-oxotetradecanoyl-CoA) (EC 1.1.1.211, 1.1.1.35), encoded by MKKCJAIF_02048 or MKKCJAIF_00359. Rhea 31167.
- 3-oxodecanoyl-CoA(4-) + hydron + NADH(2-) <-> (S)-3-hydroxydecanoyl-CoA(4-) + NAD(1-) in the cytosol. 3-hydroxyacyl-CoA dehydrogenase (3-oxodecanoyl-CoA) (EC 1.1.1.211, 1.1.1.35), encoded by MKKCJAIF_02048 or MKKCJAIF_00359. Rhea 31187.
- 3-oxolauroyl-CoA(4-) + hydron + NADH(2-) <-> (S)-3-hydroxylauroyl-CoA(4-) + NAD(1-) in the cytosol. 3-hydroxyacyl-CoA dehydrogenase (3-oxododecanoyl-CoA) (EC 1.1.1.211, 1.1.1.35), encoded by MKKCJAIF_02048 or MKKCJAIF_00359. Rhea 31179.
- (S)-3-hydroxylauroyl-CoA(4-) <-> trans-dodec-2-enoyl-CoA(4-) + H2O in the cytosol. 3-hydroxyacyl-CoA dehydratase (3-hydroxydodecanoyl-CoA) (EC 4.2.1.17, 4.2.1.74), encoded by MKKCJAIF_00359 or MKKCJAIF_02048. Rhea 31075.
- 3-oxopalmitoyl-CoA(4-) + hydron + NADH(2-) <-> (S)-3-hydroxypalmitoyl-CoA(4-) + NAD(1-) in the cytosol. 3-hydroxyacyl-CoA dehydrogenase (3-oxohexadecanoyl-CoA) (EC 1.1.1.211, 1.1.1.35), encoded by MKKCJAIF_00359 or MKKCJAIF_02048. Rhea 31159.
- acetoacetyl-CoA(4-) + hydron + NADH(2-) <-> (S)-3-hydroxybutanoyl-CoA(4-) + NAD(1-) in the cytosol. 3-hydroxyacyl-CoA dehydrogenase (acetoacetyl-CoA) (EC 1.1.1.35), encoded by MKKCJAIF_02048 or MKKCJAIF_00359. Rhea 30799.
- (S)-3-hydroxybutanoyl-CoA(4-) <-> crotonoyl-CoA(4-) + H2O in the cytosol. 3-hydroxyacyl-CoA dehydratase (3-hydroxybutanoyl-CoA) (EC 4.2.1.150, 4.2.1.17, 4.2.1.55), encoded by MKKCJAIF_00359 or MKKCJAIF_02048. Rhea 26558.
- 3-oxohexanoyl-CoA(4-) + hydron + NADH(2-) <-> (S)-3-hydroxyhexanoyl-CoA(4-) + NAD(1-) in the cytosol. 3-hydroxyacyl-CoA dehydrogenase (3-oxohexanoyl-CoA) (EC 1.1.1.211, 1.1.1.35), encoded by MKKCJAIF_02048 or MKKCJAIF_00359. Rhea 31143.
- (S)-3-hydroxyhexanoyl-CoA(4-) <-> H2O + trans-hex-2-enoyl-CoA(4-) in the cytosol. 3-hydroxyacyl-CoA dehydratase (3-hydroxyhexanoyl-CoA) (EC 4.2.1.17, 4.2.1.74), encoded by MKKCJAIF_00359 or MKKCJAIF_02048. Rhea 30547.
- 3-oxooctanoyl-CoA(4-) + hydron + NADH(2-) <-> (S)-3-hydroxyoctanoyl-CoA(4-) + NAD(1-) in the cytosol. 3-hydroxyacyl-CoA dehydrogenase (3-oxooctanoyl-CoA) (EC 1.1.1.211, 1.1.1.35), encoded by MKKCJAIF_02048 or MKKCJAIF_00359. Rhea 31195.
- (S)-3-hydroxyoctanoyl-CoA(4-) <-> H2O + trans-oct-2-enoyl-CoA(4-) in the cytosol. 3-hydroxyacyl-CoA dehydratase (3-hydroxyoctanoyl-CoA) (EC 4.2.1.17, 4.2.1.74), encoded by MKKCJAIF_00359 or MKKCJAIF_02048. Rhea 31199.
- 3-oxooctadecanoyl-CoA(4-) + hydron + NADH(2-) <-> (3S)-3-hydroxyoctadecanoyl-CoA(4-) + NAD(1-) in the cytosol. 3-hydroxyacyl-CoA dehydrogenase (3-oxooctadecanoyl-CoA), peroxisomal (EC 1.1.1.35), encoded by MKKCJAIF_02048 or MKKCJAIF_00359. Rhea 78739.
- acetyl-CoA(4-) + myristoyl-CoA(4-) <-> 3-oxopalmitoyl-CoA(4-) + coenzyme A(4-) in the cytosol. acetyl-CoA C-acyltransferase (tetradecanoyl-CoA) (r), encoded by MKKCJAIF_00360 or MKKCJAIF_02047. Rhea 18161.
- acetyl-CoA(4-) + butyryl-CoA(4-) <-> 3-oxohexanoyl-CoA(4-) + coenzyme A(4-) in the cytosol. acetyl-CoA C-acyltransferase (butanoyl-CoA) (r) (EC 2.3.1.16, 2.3.1.9), encoded by MKKCJAIF_00360 or MKKCJAIF_02047. Rhea 31111.
- acetyl-CoA(4-) + hexanoyl-CoA(4-) <-> 3-oxooctanoyl-CoA(4-) + coenzyme A(4-) in the cytosol. acetyl-CoA C-acyltransferase (hexanoyl-CoA) (r) (EC 2.3.1.9), encoded by MKKCJAIF_00360 or MKKCJAIF_02047. Rhea 31203.
- acetyl-CoA(4-) + octanoyl-CoA(4-) <-> 3-oxodecanoyl-CoA(4-) + coenzyme A(4-) in the cytosol. acetyl-CoA C-acyltransferase (octanoyl-CoA) (r) (EC 2.3.1.16, 2.3.1.9), encoded by MKKCJAIF_00360 or MKKCJAIF_02047. Rhea 31087.
- acetyl-CoA(4-) + decanoyl-CoA(4-) <-> 3-oxolauroyl-CoA(4-) + coenzyme A(4-) in the cytosol. acetyl-CoA C-acyltransferase (decanoyl-CoA) (r) (EC 2.3.1.9), encoded by MKKCJAIF_02047 or MKKCJAIF_00360. Rhea 31183.
- acetyl-CoA(4-) + lauroyl-CoA(4-) <-> 3-oxotetradecanoyl-CoA(4-) + coenzyme A(4-) in the cytosol. acetyl-CoA C-acyltransferase (dodecanoyl-CoA) (r), encoded by MKKCJAIF_00360 or MKKCJAIF_02047. Rhea 31091.
- 2 acetyl-CoA(4-) <-> acetoacetyl-CoA(4-) + coenzyme A(4-) in the cytosol. acetyl-CoA C-acetyltransferase (EC 2.3.1.9), encoded by MKKCJAIF_00360 or MKKCJAIF_02047. Rhea 21036.
- 3-oxooctadecanoyl-CoA(4-) + coenzyme A(4-) <-> acetyl-CoA(4-) + palmitoyl-CoA(4-) in the cytosol. acetyl-CoA acyltransferase (hexadecanoyl-CoA), (r), encoded by MKKCJAIF_00360 or MKKCJAIF_02047. Rhea 35279.
- acetyl-CoA(4-) + oxalate(2-) <-> acetate + oxalyl-CoA(5-) in the cytosol. acetyl-CoA:oxalate CoA-transferase, encoded by MKKCJAIF_00477. Rhea 37883.